One subsystem of R_bromii_L263 (cumbof/muODE), a genome-scale metabolic model of an organism or community that the file does not name: 10 reactions and 11 genes.

1. hydrogen-carbonate:L-glutamine amido-ligase (ADP-forming, carbamate-phosphorylating), EC 6.3.5.5
   H2O + 2 ATP + L-Glutamine + H2CO3 -> Phosphate + 2 H+ + 2 ADP + L-Glutamate + Carbamoylphosphate  (cytosol)
   Genes: NZ_DS480316_1_22 and NZ_DS480316_1_23

2. Acetyl-CoA:L-glutamate N-acetyltransferase, EC 2.3.1.1
   L-Glutamate + Acetyl-CoA -> H+ + CoA + N-Acetyl-L-glutamate  (cytosol)
   Genes: NZ_DS480312_1_198 or NZ_DS480316_1_13 or NZ_DS480318_1_81

3. ATP:N-acetyl-L-glutamate 5-phosphotransferase, EC 2.7.2.8
   ATP + N-Acetyl-L-glutamate <-> ADP + n-acetylglutamyl-phosphate  (cytosol)
   Genes: NZ_DS480318_1_82

4. N-acetyl-L-glutamate-5-semialdehyde:NADP+ 5-oxidoreductase (phosphrylating), EC 1.2.1.38
   Phosphate + NADP + 2-Acetamido-5-oxopentanoate <-> H+ + NADPH + n-acetylglutamyl-phosphate  (cytosol)
   Genes: NZ_DS480318_1_80

5. N2-Acetyl-L-ornithine:L-glutamate N-acetyltransferase, EC 2.3.1.35
   L-Glutamate + N-Acetylornithine -> N-Acetyl-L-glutamate + Ornithine  (cytosol)
   Genes: NZ_DS480312_1_198 or NZ_DS480318_1_81

6. Carbamoyl-phosphate:L-ornithine carbamoyltransferase, EC 2.1.3.3
   Carbamoylphosphate + Ornithine -> Phosphate + H+ + Citrulline  (cytosol)
   Genes: NZ_DS480312_1_470

7. L-Citrulline:L-aspartate ligase (AMP-forming), EC 6.3.4.5
   ATP + L-Aspartate + Citrulline -> PPi + 2 H+ + AMP + L-Argininosuccinate  (cytosol)
   Genes: NZ_DS480318_1_41

8. 2-(Nomega-L-arginino)succinate arginine-lyase (fumarate-forming), EC 4.3.2.1
   L-Argininosuccinate <-> Fumarate + L-Arginine  (cytosol)
   Genes: NZ_DS480316_1_13

9. N2-Acetyl-L-ornithine:2-oxoglutarate aminotransferase, EC 2.6.1.11
   2-Oxoglutarate + N-Acetylornithine <-> L-Glutamate + 2-Acetamido-5-oxopentanoate  (cytosol)
   Genes: NZ_DS480327_1_39 or NZ_DS480329_1_25

10. rxn07456, EC 6.3.5.5
   2 ATP + NH3 + H2CO3 -> Phosphate + 2 H+ + 2 ADP + Carbamoylphosphate  (cytosol)
   Genes: NZ_DS480316_1_22 and NZ_DS480316_1_23

Subsystem: L-arginine biosynthesis II (acetyl cycle)